AGORA2 Bacteroides vulgatus ERR2230128: Fatty acid oxidation
Organism: Bacteroides vulgatus ERR2230128
3 reactions and 7 genes.

1. Acetyl Coenzyme A Carboxylase, EC 6.4.1.2
   Acetyl-CoA + ATP + Bicarbonate => ADP + H+ + Malonyl-CoA + phosphate  (cytosol)
   Genes: ERR2230128.contigs.RAST.CDS.456

2. Malonyl Coenzyme A-Acp Transacylase, EC 2.3.1.85
   acyl carrier protein + Malonyl-CoA <=> CoA + Malonyl-[acyl-carrier protein]  (cytosol)
   Genes: ERR2230128.contigs.RAST.CDS.3588

3. Acetyl Coenzyme A Acp Transacylase, EC 2.3.1.38
   acyl carrier protein + Acetyl-CoA <=> Acetyl-ACP + CoA  (cytosol)
   Genes: (ERR2230128.contigs.RAST.CDS.1285 or ERR2230128.contigs.RAST.CDS.2925) and (ERR2230128.contigs.RAST.CDS.1558 or ERR2230128.contigs.RAST.CDS.3018 or ERR2230128.contigs.RAST.CDS.1560)